Cardiolipin Biosynthesis CL(20:4(5Z,8Z,11Z,14Z)/14:0/18:4(6Z,9Z,12Z,15Z)/20:4(5Z,8Z,11Z,14Z)) (SMP0672445)

Organism: Rattus norvegicus
Category: Metabolite Pathway / Metabolic

Summary:
Cardiolipin (CL) is an important component of the inner mitochondrial membrane where it constitutes about 20% of the total lipid composition. It is essential for the optimal function of numerous enzymes that are involved in mitochondrial energy metabolism (Wikipedia). Cardiolipin biosynthesis occurs mainly in the mitochondria, but there also exists an alternative synthesis route for CDP-diacylglycerol that takes place in the endoplasmic reticulum. This second route may supplement this pathway. All membrane-localized enzymes are coloured dark green in the image. First, dihydroxyacetone phosphate (or glycerone phosphate) from glycolysis is used by the cytosolic enzyme glycerol-3-phosphate dehydrogenase [NAD(+)] to synthesize sn-glycerol 3-phosphate. Second, the mitochondrial outer membrane enzyme glycerol-3-phosphate acyltransferase esterifies an acyl-group to the sn-1 position of sn-glycerol 3-phosphate to form 1-acyl-sn-glycerol 3-phosphate (lysophosphatidic acid or LPA). Third, the enzyme 1-acyl-sn-glycerol-3-phosphate acyltransferase converts LPA into phosphatidic acid (PA or 1,2-diacyl-sn-glycerol 3-phosphate) by esterifying an acyl-group to the sn-2 position of the glycerol backbone. PA is then transferred to the inner mitochondrial membrane to continue cardiolipin synthesis. Fourth, magnesium-dependent phosphatidate cytidylyltransferase catalyzes the conversion of PA into CDP-diacylglycerol. Fifth, CDP-diacylglycerol--glycerol-3-phosphate 3-phosphatidyltransferase synthesizes phosphatidylglycerophosphate (PGP). Sixth, phosphatidylglycerophosphatase and protein-tyrosine phosphatase dephosphorylates PGP to form phosphatidylglycerol (PG). Last, cardiolipin synthase catalyzes the synthesis of cardiolipin by transferring a phosphatidyl group from a second CDP-diacylglycerol to PG. It requires a divalent metal cation cofactor.

References:
PMID 15057822, PMID 22673903, PMID 15489334, PMID 15632090